28141.1048 (emmamglass/ProbioticsAndWomensHealth): Chlorocyclohexane and chlorobenzene degradation
Organism: Cronobacter sakazakii
7 reactions and 3 genes.
The model file names no subsystems; reactions are grouped by the subsystem or pathway that their identifiers have in BiGG, VMH, KEGG or MetaCyc, so a group may be only a fragment of its pathway.
Identifiers like rtg:NCTC13098_03821 are KEGG genes, often of other species, which seem to stand in for this genome's matching genes.

1. rxn03691, EC 5.5.1.1
   3-Chloro-cis,cis-muconate + H+ ⇌ Protoanemonin + CO2 + Cl-  (cytosol)
   Genes: rtg:NCTC13098_03821

2. Protoanemonin lactonohydrolase, EC 3.1.1.45
   H2O + Protoanemonin ⇌ cis-Acetylacrylate + H+  (cytosol)
   Genes: csj:CSK29544_00691

3. 4-carboxymethylenebut-2-en-4-olide lactonohydrolase, EC 3.1.1.45
   trans-4-Carboxymethylenebut-2-en-4-olide + H2O ⇌ Maleylacetate + H+  (cytosol)
   Genes: csj:CSK29544_00691

4. 4-Carboxymethylenebut-2-en-4-olide lactonohydrolase, EC 3.1.1.45
   4-Carboxymethylenebut-2-en-4-olide + H2O ⇌ H+ + Maleylacetate  (cytosol)
   Genes: csj:CSK29544_00691

5. 4-carboxymethylenebut-2-en-4-olide lactonohydrolase, EC 3.1.1.45
   2,5-Dichloro-carboxymethylenebut-2-en-4-olide + H2O → 2,5-Dichloro-4-oxohex-2-enedioate + H+  (cytosol)
   Genes: csj:CSK29544_00691

6. 2,3,5-trichlorodienelactone lactonohydrolase, EC 3.1.1.45
   2,3,5-Trichlorodienelactone + H2O → 2,3,5-Trichloromaleylacetate + H+  (cytosol)
   Genes: csj:CSK29544_00691

7. rxn03706, EC 1.13.11.2
   4-Chlorocatechol + O2 → 5-Chloro-2-hydroxymuconic semialdehyde + H+  (cytosol)
   Genes: shum:STHU_43530